1203566.0 (lanl/friendlyNets): Galactose metabolism
Organism: Corynebacterium sp. KPL1859
6 reactions and 7 genes.
The model file names no subsystems; reactions are grouped by the subsystem or pathway that their identifiers have in BiGG, VMH, KEGG or MetaCyc, so a group may be only a fragment of its pathway.

1. ATP:D-tagatose-6-phosphate 1-phosphotransferase, EC 2.7.1.11, 2.7.1.144, 2.7.1.56
   D-Tagatose 6-phosphate + ATP → D-Tagatose 1,6-biphosphate + ADP + H+  (cytosol)
   Genes: ERS76409.1

2. UDPglucose 4-epimerase, EC 5.1.3.2
   UDP-glucose ⇌ UDP-galactose  (cytosol)
   Genes: ERS80901.1

3. UDP-D-galactopyranose furanomutase, EC 5.4.99.9
   UDP-galactose ⇌ UDP-D-galacto-1,4-furanose  (cytosol)
   Genes: ERS79860.1

4. sucrose glucohydrolase, EC 3.2.1.10, 3.2.1.20, 3.2.1.48
   Sucrose + H2O → D-Glucose + D-Fructose  (cytosol)
   Genes: ERS78770.1 or ERS76616.1

5. N-Acetyl-D-galactosamine 6-phosphate amidohydrolase, EC 3.5.1.25
   N-Acetyl-D-galactosamine 6-phosphate + H2O ⇌ D-Galactosamine 6-phosphate + Acetate  (cytosol)
   Genes: ERS79726.1

6. ATP:D-galactose 1-phosphotransferase, EC 2.7.1.6
   Galactose + ATP → D-Galactose 1-phosphate + ADP + H+  (cytosol)
   Genes: ERS80630.1

Genes: ERS76409.1, ERS80901.1, ERS78770.1, ERS76616.1, ERS79860.1, ERS79726.1, ERS80630.1